One subsystem of Path2Models BMID000000140473, a genome-scale metabolic model of Alicycliphilus denitrificans (strain JCM 14587 / BC): 2 reactions and 10 genes.
The model assigns no subsystems; reactions are grouped by the KEGG pathway of their KEGG reaction, so a group may be only a fragment of its pathway. Arrows are two-way because the pipeline did not curate directions.

- 2-oxoglutarate + L-tyrosine zwitterion <-> 3-(4-hydroxyphenyl)pyruvate + L-glutamate in the intracellular. L-tyrosine:2-oxoglutarate aminotransferase (EC 2.6.1.1, 2.6.1.5, 2.6.1.57, 2.6.1.9), encoded by Alide_0996 or Alide_1731 or Alide_0877 or Alide_1209 or Alide_3245 or Alide_2205 or MetaCyc_GHGY_2237_MONOMER or MetaCyc_GHGY_3322_MONOMER. KEGG R00734.
- prephenate + NAD(+) <-> NADH(2-) + CO(2) + 3-(4-hydroxyphenyl)pyruvate in the intracellular. Prephenate:NAD+ oxidoreductase(decarboxylating) (EC 1.3.1.12, 1.3.1.43, 1.3.1.52), encoded by Alide_1852 or MetaCyc_GHGY_1879_MONOMER. KEGG R01728.

Subsystem: Novobiocin biosynthesis